Lactobacillus paracasei strain DPC4206 (Tjmoutinho/Lactobacillus): Fatty acid biosynthesis
Organism: Lacticaseibacillus paracasei
12 reactions and 5 genes.
The model file names no subsystems; reactions are grouped by the subsystem or pathway that their identifiers have in BiGG, VMH, KEGG or MetaCyc, so a group may be only a fragment of its pathway.

1. [Acyl-carrier-protein] acetyltransferase (rxn05458_c)
   CoA + H+ + hexadecanoyl-acp <=> Palmitoyl-CoA + ACP  (cytosol)
   Genes: 1597__SBML_DOTqSBML_DOT__peg_._452

2. Malonyl-CoA:[acyl-carrier-protein] S-malonyltransferase (rxn05465_c), EC 2.3.1.39, 2.3.1.85, 2.3.1.86
   H+ + Malonyl-CoA + ACP <=> CoA + Malonyl-acyl-carrierprotein-  (cytosol)
   Genes: 1597__SBML_DOTqSBML_DOT__peg_._452

3. butyryl-[acyl-carrier protein]:malonyl-[acyl-carrier-protein] C-acyltransferase (decarboxylating) (rxn05346_c), EC 2.3.1.179, 2.3.1.180, 2.3.1.41
   Butyryl-ACP + Malonyl-acyl-carrierprotein- => CO2 + 3-Oxohexanoyl-[acp] + ACP  (cytosol)
   Genes: 1597__SBML_DOTqSBML_DOT__peg_._449 and 1597__SBML_DOTqSBML_DOT__peg_._454

4. acetyl-CoA:[acyl-carrier-protein] S-acetyltransferase (rxn05349_c), EC 2.3.1.179, 2.3.1.180, 2.3.1.38
   Acetyl-CoA + ACP <=> CoA + Acetyl-ACP  (cytosol)
   Genes: 1597__SBML_DOTqSBML_DOT__peg_._449 and 1597__SBML_DOTqSBML_DOT__peg_._454

5. Acyl-[acyl-carrier-protein]:malonyl-[acyl-carrier-protein] C-acyltransferase (decarboxylating) (rxn05347_c), EC 2.3.1.179, 2.3.1.180, 2.3.1.41
   Malonyl-acyl-carrierprotein- + Acetyl-ACP => CO2 + Acetoacetyl-ACP + ACP  (cytosol)
   Genes: 1597__SBML_DOTqSBML_DOT__peg_._449 and 1597__SBML_DOTqSBML_DOT__peg_._454

6. hexanoyl-[acyl-carrier protein]:malonyl-[acyl-carrier-protein] C-acyltransferase (decarboxylating) (rxn05350_c), EC 2.3.1.179, 2.3.1.180, 2.3.1.41
   H+ + Hexanoyl-ACP + Malonyl-acyl-carrierprotein- => CO2 + 3-oxooctanoyl-acp + ACP  (cytosol)
   Genes: 1597__SBML_DOTqSBML_DOT__peg_._449 and 1597__SBML_DOTqSBML_DOT__peg_._454

7. Decanoyl-[acyl-carrier protein]:malonyl-[acyl-carrier-protein] C-acyltransferase (decarboxylating) (rxn05348_c), EC 2.3.1.179, 2.3.1.180, 2.3.1.41
   Decanoyl-ACP + Malonyl-acyl-carrierprotein- => CO2 + 3-oxododecanoyl-acp + ACP  (cytosol)
   Genes: 1597__SBML_DOTqSBML_DOT__peg_._449 and 1597__SBML_DOTqSBML_DOT__peg_._454

8. dodecanoyl-[acyl-carrier-protein]:malonyl-[acyl-carrier-protein] C-acyltransferase (decarboxylating) (rxn05345_c), EC 2.3.1.179, 2.3.1.180, 2.3.1.41
   Dodecanoyl-ACP + Malonyl-acyl-carrierprotein- => CO2 + 3-oxotetradecanoyl-acp + ACP  (cytosol)
   Genes: 1597__SBML_DOTqSBML_DOT__peg_._449 and 1597__SBML_DOTqSBML_DOT__peg_._454

9. Tetradecanoyl-[acyl-carrier protein]:malonyl-[acyl-carrier-protein] C-acyltransferase (decarboxylating) (rxn05344_c), EC 2.3.1.179, 2.3.1.180, 2.3.1.41
   Myristoyl-ACP + Malonyl-acyl-carrierprotein- => CO2 + 3-oxohexadecanoyl-acp + ACP  (cytosol)
   Genes: 1597__SBML_DOTqSBML_DOT__peg_._449 and 1597__SBML_DOTqSBML_DOT__peg_._454

10. Octanoyl-[acyl-carrier protein]:malonyl-[acyl-carrier-protein] C-acyltransferase (decarboxylating) (rxn05343_c), EC 2.3.1.179, 2.3.1.180, 2.3.1.41
   Octanoyl-ACP + Malonyl-acyl-carrierprotein- => CO2 + 3-oxodecanoyl-acp + ACP  (cytosol)
   Genes: 1597__SBML_DOTqSBML_DOT__peg_._449 and 1597__SBML_DOTqSBML_DOT__peg_._454

11. Palmitate:CoA ligase (AMP-forming) (rxn00947_c), EC 6.2.1.3
   ATP + CoA + Palmitate => PPi + AMP + H+ + Palmitoyl-CoA  (cytosol)
   Genes: 1597__SBML_DOTqSBML_DOT__peg_._2710

12. Acetyl-CoA:carbon-dioxide ligase (ADP-forming) (rxn00533_c), EC 6.4.1.2
   ATP + Acetyl-CoA + H2CO3 <=> ADP + Phosphate + H+ + Malonyl-CoA  (cytosol)
   Genes: 1597__SBML_DOTqSBML_DOT__peg_._2250